Gut microbiome atlas model msp_0570: Porphyrin and chlorophyll metabolism
Organism: Bifidobacterium dentium (metagenomic species pangenome msp_0570)
11 reactions.
The model file names no subsystems; reactions are grouped by the subsystem or pathway that their identifiers have in BiGG, VMH, KEGG or MetaCyc, so a group may be only a fragment of its pathway.

1. 5-Aminolevulinate hydro-lyase(adding 5-aminolevulinate and, EC 4.2.1.24
   2 5-Aminolevulinate → 2 H2O + H+ + Porphobilinogen  (cytosol)

2. Porphobilinogen ammonia-lyase (polymerizing), EC 2.5.1.61, 4.3.1.8
   H2O + 4 Porphobilinogen → 4 NH3 + Hydroxymethylbilane  (cytosol)

3. Hydroxymethylbilane hydro-lyase(cyclizing), EC 4.2.1.75
   Hydroxymethylbilane ⇌ H2O + UroporphyrinogenIII  (cytosol)

4. Protoporphyrin ferro-lyase, EC 4.99.1.1
   Protoporphyrin + Fe2+ → Heme + 2 H+  (cytosol)

5. (S)-4-Amino-5-oxopentanoate 4,5-aminomutase, EC 5.4.3.8
   5-Aminolevulinate ⇌ L-Glutamate1-semialdehyde  (cytosol)

6. L-glutamate-semialdehyde: NADP+, EC 1.2.1.70
   NADPH + H+ + L-Glutamyl-tRNA-Glu ⇌ NADP + L-Glutamate1-semialdehyde + tRNA-Glu  (cytosol)

7. L-Glutamate:tRNA(Glu) ligase (AMP-forming), EC 6.1.1.17, 6.1.1.24
   ATP + L-Glutamate + H+ + tRNA-Glu → PPi + AMP + L-Glutamyl-tRNA-Glu  (cytosol)

8. Nicotinate-nucleotide:dimethylbenzimidazole, EC 2.4.2.21
   Nicotinate ribonucleotide + Dimethylbenzimidazole ⇌ H+ + Niacin + alpha-Ribazole 5'-phosphate  (cytosol)

9. coproporphyrinogen-III:S-adenosyl-L-methionine, EC 1.3.99.22
   2 S-Adenosyl-L-methionine + CoproporphyrinogenIII ⇌ 2 CO2 + 2 L-Methionine + ProtoporphyrinogenIX + 2 5'-Deoxyadenosine  (cytosol)

10. rxn06887, EC 6.3.5.9
   2 H2O + 2 ATP + 2 L-Glutamine + Hydrogenobyrinate ⇌ 2 ADP + 2 Phosphate + 2 L-Glutamate + 2 H+ + Hydrogenobyrinate diamide  (cytosol)

11. rxn06979, EC 6.3.1.-
   2 H2O + 2 ATP + 2 L-Glutamine + Cobyrinate ⇌ 2 ADP + 2 Phosphate + 2 L-Glutamate + 2 H+ + Cob(II)yrinate diamide  (cytosol)